# Biosynthesis of nucleotide sugars - Metamycoplasma hominis ATCC 23114
KEGG pathway mho01250
Organism: Metamycoplasma hominis ATCC 23114 (Prokaryotes > Bacteria > Mycoplasmatota > Metamycoplasma)
The steps and any description are KEGG's general ones. This genome's genes are matched to them by orthology.
Class: Pathway map

[Reactions]
* alpha-D-Glucose 6-phosphate <=> D-Fructose 6-phosphate (R13199, EC 5.3.1.9). Catalysed by glucose-6-phosphate isomerase: pgi (MHO_3590).
